Amino sugar and nucleotide sugar metabolism in Ligilactobacillus salivarius
Subsystem of Lactobacillus salivarius GJ-24 (Tjmoutinho/Lactobacillus), a genome-scale metabolic model of Ligilactobacillus salivarius. It holds 15 reactions and 16 genes.
The model file names no subsystems; reactions are grouped by the subsystem or pathway that their identifiers have in BiGG, VMH, KEGG or MetaCyc, so a group may be only a fragment of its pathway.

- Neu5Ac <-> Pyruvate + N-Acetyl-D-mannosamine in the cytosol. N-Acetylneuraminate pyruvate-lyase (N-acetyl-D-mannosamine-forming) (EC 2.7.1.59, 4.1.3.3, 4.2.1.66), encoded by 1041521_._3_._peg_._1765 or 1041521_._3_._peg_._1765.
- ATP + N-Acetyl-D-mannosamine <-> ADP + H+ + N-Acetylmannosamine 6-phosphate in the cytosol. ATP:N-acyl-D-mannosamine 6-phosphotransferase (EC 2.7.1.60), encoded by 1041521_._3_._peg_._1764.
- N-Acetyl-D-glucosamine 6-phosphate <-> N-Acetylmannosamine 6-phosphate in the cytosol. N-Acetyl-D-glucosamine 6-phosphate 2-epimerase (EC 5.1.3.9), encoded by 1041521_._3_._peg_._1766.
- CDPparatose <-> CDPtyvelose in the cytosol. CDP-3,6-dideoxy-D-glucose 2-epimerase (EC 5.1.3.10), encoded by 1041521_._3_._peg_._728.
- H2O + N-Acetyl-D-glucosamine 6-phosphate <-> Acetate + D-Glucosamine phosphate in the cytosol. N-Acetyl-D-glucosamine-6-phosphate amidohydrolase (EC 3.5.1.25), encoded by 1041521_._3_._peg_._521.
- H2O + D-Glucosamine phosphate -> NH3 + D-fructose-6-phosphate in the cytosol. D-glucosamine-6-phosphate aminohydrolase (ketol isomerizing) (EC 3.5.99.6), encoded by 1041521_._3_._peg_._522.
- D-Glucosamine1-phosphate <-> D-Glucosamine phosphate in the cytosol. D-Glucosamine 1-phosphate 1,6-phosphomutase (EC 5.4.2.10), encoded by 1041521_._3_._peg_._813 or 1041521_._3_._peg_._845.
- NADP + UDP-MurNAc <-> NADPH + H+ + UDP-N-acetylglucosamine enolpyruvate in the cytosol. UDP-N-acetylmuramate:NADP+ oxidoreductase (EC 1.1.1.158, 1.3.1.98), encoded by 1041521_._3_._peg_._841.
- UDP-N-acetylglucosamine + Phosphoenolpyruvate <-> Phosphate + UDP-N-acetylglucosamine enolpyruvate in the cytosol. Phosphoenolpyruvate:UDP-N-acetyl-D-glucosamine 1-carboxyvinyl-transferase (EC 2.5.1.7), encoded by 1041521_._3_._peg_._1284 or 1041521_._3_._peg_._1612.
- Acetyl-CoA + D-Glucosamine1-phosphate -> CoA + H+ + N-Acetyl-D-glucosamine1-phosphate in the cytosol. Acetyl-CoA:D-glucosamine-1-phosphate N-acetyltransferase (EC 2.3.1.157), encoded by 1041521_._3_._peg_._1642 and 1041521_._3_._peg_._1642.
- UTP + N-Acetyl-D-glucosamine1-phosphate <-> PPi + UDP-N-acetylglucosamine in the cytosol. UTP:N-acetyl-alpha-D-glucosamine-1-phosphate uridylyltransferase (EC 2.7.7.23), encoded by (1041521_._3_._peg_._1642 and 1041521_._3_._peg_._1642) or 1041521_._3_._peg_._710.
- H2O + UDP-N-acetylglucosamine -> UDP + N-Acetyl-D-mannosamine in the cytosol. UDP-N-acetyl-D-glucosamine 2-epimerase (EC 3.2.1.183, 5.1.3.14), encoded by 1041521_._3_._peg_._728.
- UDP-N-acetylglucosamine <-> UDP-N-acetyl-D-galactosamine in the cytosol. UDP-N-acetyl-D-glucosamine 4-epimerase (EC 5.1.3.2, 5.1.3.7), encoded by 1041521_._3_._peg_._1573 or 1041521_._3_._peg_._481.
- UDP-N-acetylglucosamine <-> UDP-N-acetyl-D-mannosamine in the cytosol. UDP-N-acetyl-D-glucosamine 2-epimerase (EC 5.1.3.14), encoded by 1041521_._3_._peg_._728.
- ATP + D-Galacturonate <-> ADP + H+ + D-Galacturonate 1-phosphate in the cytosol. ATP:D-galacturonate 1-phosphotransferase (EC 2.7.1.44), encoded by 1041521_._3_._peg_._1151.

Genes: 1041521_._3_._peg_._1765, 1041521_._3_._peg_._728, 1041521_._3_._peg_._1573, 1041521_._3_._peg_._481, 1041521_._3_._peg_._521, 1041521_._3_._peg_._1764, 1041521_._3_._peg_._522, 1041521_._3_._peg_._1766, 1041521_._3_._peg_._841, 1041521_._3_._peg_._1284, 1041521_._3_._peg_._1612, 1041521_._3_._peg_._1642, 1041521_._3_._peg_._1151, 1041521_._3_._peg_._813, 1041521_._3_._peg_._845, 1041521_._3_._peg_._710